Glycerophospholipid metabolism in Bifidobacterium asteroides PRL2011
Subsystem of KBase model GCF_000304215.1, a genome-scale metabolic model of Bifidobacterium asteroides PRL2011. It holds 72 reactions and 9 genes.
The model file names no subsystems; reactions are grouped by the subsystem or pathway that their identifiers have in BiGG, VMH, KEGG or MetaCyc, so a group may be only a fragment of its pathway.

- H2O + 1-Acyl-sn-glycero-3-phosphoethanolamine hexadec-9-enoyl <=> H+ + Glycerophosphoethanolamine + hexadecenoate in the cytosol. Lysophospholipase L1 (2-acylglycerophosphoethanolamine, n-C16:1) (periplasm) (EC 3.1.1.5), encoded by BAST_RS00435.
- H2O + 2-Acyl-sn-glycero-3-phosphoethanolamine dodecanoyl <=> H+ + Glycerophosphoethanolamine + ddca in the cytosol. Lysophospholipase L2 (2-acylglycerophosphoethanolamine, n-C12:0) (EC 3.1.1.5), encoded by BAST_RS00435.
- H2O + L-2-Lysophosphatidylethanolamine <=> H+ + Glycerophosphoethanolamine + octadecenoate in the cytosol. Lysophospholipase L1 (2-acylglycerophosphoethanolamine, n-C18:1) (periplasm) (EC 3.1.1.5), encoded by BAST_RS00435.
- H2O + 2-Acyl-sn-glycero-3-phosphoethanolamine (n-C16:0) <=> H+ + Palmitate + Glycerophosphoethanolamine in the cytosol. Lysophospholipase L2 (2-acylglycerophosphoethanolamine, n-C16:0) (EC 3.1.1.5), encoded by BAST_RS00435.
- H2O + 1-hexadecanoyl-sn-glycerol 3-phosphate <=> 2 H+ + Glycerol-3-phosphate + Palmitate in the cytosol. Lysophospholipase L1 (2-acylglycerophosphotidate, n-C16:0) (periplasm) (EC 3.1.1.5), encoded by BAST_RS00435.
- H2O + 2-dodecanoyl-sn-glycerol 3-phosphate <=> 2 H+ + Glycerol-3-phosphate + ddca in the cytosol. Lysophospholipase L2 (2-acylglycerophosphotidate, n-C12:0) (EC 3.1.1.5), encoded by BAST_RS00435.
- H2O + 1-dodecanoyl-sn-glycerol 3-phosphate <=> H+ + Glycerol-3-phosphate + ddca in the cytosol. Lysophospholipase L1 (2-acylglycerophosphotidate, n-C12:0) (periplasm) (EC 3.1.1.5), encoded by BAST_RS00435.
- H2O + 2-octadec-11-enoyl-sn-glycerol 3-phosphate <=> 2 H+ + Glycerol-3-phosphate + octadecenoate in the cytosol. Lysophospholipase L2 (2-acylglycerophosphotidate, n-C18:1) (EC 3.1.1.5), encoded by BAST_RS00435.
- H2O + Glycerophosphoglycerol <=> H+ + Glycerol-3-phosphate + Glycerol in the cytosol. Glycerophosphodiester phosphodiesterase (Glycerophosphoglycerol) (EC 3.1.4.46), encoded by BAST_RS07925.
- H2O + 1-octadec-11-enoyl-sn-glycerol 3-phosphate <=> 2 H+ + Glycerol-3-phosphate + octadecenoate in the cytosol. Lysophospholipase L1 (2-acylglycerophosphotidate, n-C18:1) (periplasm) (EC 3.1.1.5), encoded by BAST_RS00435.
- NADP + Glycerol-3-phosphate <=> NADPH + H+ + Glycerone-phosphate in the cytosol. sn-Glycerol-3-phosphate:NADP+ 2-oxidoreductase (EC 1.1.1.94), encoded by BAST_RS01610. KEGG R00844.
- NAD + Glycerol-3-phosphate <=> NADH + H+ + Glycerone-phosphate in the cytosol. sn-Glycerol-3-phosphate:NAD+ 2-oxidoreductase (EC 1.1.1.8, 1.1.1.94), encoded by BAST_RS01610. KEGG R00842.
- Glycerol-3-phosphate + CDP-1,2-dihexadecanoylglycerol <=> CMP + Phosphatidylglycerophosphate dihexadecanoyl in the cytosol. Phosphatidylglycerol synthase (n-C16:0) (EC 2.7.8.5), encoded by BAST_RS03800 and BAST_RS03225 and BAST_RS04105.
- Glycerol-3-phosphate + CDP-1,2-dioctadec-11-enoylglycerol <=> CMP + Phosphatidylglycerophosphate dioctadec-11-enoyl in the cytosol. Phosphatidylglycerol synthase (n-C18:1) (EC 2.7.8.5), encoded by BAST_RS03800 and BAST_RS03225 and BAST_RS04105.
- H2O + 2-octadecanoyl-sn-glycerol 3-phosphate <=> 2 H+ + Glycerol-3-phosphate + ocdca in the cytosol. Lysophospholipase L2 (2-acylglycerophosphotidate, n-C18:0) (EC 3.1.1.5), encoded by BAST_RS00435.
- H2O + 1-octadecanoyl-sn-glycerol 3-phosphate <=> H+ + Glycerol-3-phosphate + ocdca in the cytosol. Lysophospholipase L1 (2-acylglycerophosphotidate, n-C18:0) (periplasm) (EC 3.1.1.5), encoded by BAST_RS00435.
- H2O + 2-hexadec-9-enoyl-sn-glycerol 3-phosphate <=> 2 H+ + Glycerol-3-phosphate + hexadecenoate in the cytosol. Lysophospholipase L2 (2-acylglycerophosphotidate, n-C16:1) (EC 3.1.1.5), encoded by BAST_RS00435.
- Glycerol-3-phosphate + CDP-1,2-dioctadecanoylglycerol <=> CMP + Phosphatidylglycerophosphate dioctadecanoyl in the cytosol. Phosphatidylglycerol synthase (n-C18:0) (EC 2.7.8.5), encoded by BAST_RS03800 and BAST_RS03225 and BAST_RS04105.
- H2O + 2-hexadecanoyl-sn-glycerol 3-phosphate <=> 2 H+ + Glycerol-3-phosphate + Palmitate in the cytosol. Lysophospholipase L2 (2-acylglycerophosphotidate, n-C16:0) (EC 3.1.1.5), encoded by BAST_RS00435.
- Glycerol-3-phosphate + CDP-1,2-ditetradec-7-enoylglycerol <=> CMP + Phosphatidylglycerophosphate ditetradec-7-enoyl in the cytosol. Phosphatidylglycerol synthase (n-C14:1) (EC 2.7.8.5), encoded by BAST_RS03800 and BAST_RS03225 and BAST_RS04105.
- H2O + Glycerophosphoethanolamine <=> H+ + Glycerol-3-phosphate + Aminoethanol in the cytosol. sn-Glycero-3-phosphoethanolamine glycerophosphohydrolase (EC 3.1.4.2, 3.1.4.46), encoded by BAST_RS07925. KEGG R01470.
- H2O + 2-tetradecanoyl-sn-glycerol 3-phosphate <=> 2 H+ + Glycerol-3-phosphate + Myristic acid in the cytosol. Lysophospholipase L2 (2-acylglycerophosphotidate, n-C14:0) (EC 3.1.1.5), encoded by BAST_RS00435.
- Glycerol-3-phosphate + CDP-1,2-ditetradecanoylglycerol <=> CMP + Phosphatidylglycerophosphate ditetradecanoyl in the cytosol. Phosphatidylglycerol synthase (n-C14:0) (EC 2.7.8.5), encoded by BAST_RS03800 and BAST_RS03225 and BAST_RS04105.
- H2O + 1-hexadec-9-enoyl-sn-glycerol 3-phosphate <=> 2 H+ + Glycerol-3-phosphate + hexadecenoate in the cytosol. Lysophospholipase L1 (2-acylglycerophosphotidate, n-C16:1) (periplasm) (EC 3.1.1.5), encoded by BAST_RS00435.
- H2O + 1-tetradecanoyl-sn-glycerol 3-phosphate <=> H+ + Glycerol-3-phosphate + Myristic acid in the cytosol. Lysophospholipase L1 (2-acylglycerophosphotidate, n-C14:0) (periplasm) (EC 3.1.1.5), encoded by BAST_RS00435.
- Glycerol-3-phosphate + CDP-1,2-didodecanoylglycerol <=> CMP + Phosphatidylglycerophosphate didodecanoyl in the cytosol. Phosphatidylglycerol synthase (n-C12:0) (EC 2.7.8.5), encoded by BAST_RS03800 and BAST_RS03225 and BAST_RS04105.
- Glycerol-3-phosphate + CDP-1,2-dihexadec-9-enoylglycerol <=> CMP + Phosphatidylglycerophosphate dihexadec-9-enoyl in the cytosol. Phosphatidylglycerol synthase (n-C16:1) (EC 2.7.8.5), encoded by BAST_RS03800 and BAST_RS03225 and BAST_RS04105.
- CMP + 2 H+ + Glycerol-3-phosphate => H2O + CDPglycerol in the cytosol. CDPglycerol phosphoglycerohydrolase (EC 3.6.1.16), no gene assigned. KEGG R00855.
- H2O + 2-Acyl-sn-glycero-3-phosphoethanolamine tetradecanoyl <=> H+ + Glycerophosphoethanolamine + Myristic acid in the cytosol. Lysophospholipase L2 (2-acylglycerophosphoethanolamine, n-C14:0) (EC 3.1.1.5), encoded by BAST_RS00435.
- H2O + 2-Acyl-sn-glycero-3-phosphoethanolamine octadec-11-enoyl <=> H+ + Glycerophosphoethanolamine + octadecenoate in the cytosol. Lysophospholipase L2 (2-acylglycerophosphoethanolamine, n-C18:1) (EC 3.1.1.5), encoded by BAST_RS00435.
- H2O + 2-Acyl-sn-glycero-3-phosphoethanolamine (n-C18:0) <=> H+ + Glycerophosphoethanolamine + ocdca in the cytosol. Lysophospholipase L2 (2-acylglycerophosphoethanolamine, n-C18:0) (EC 3.1.1.5), encoded by BAST_RS00435.
- H2O + 1-Acyl-sn-glycero-3-phosphoethanolamine tetradecanoyl <=> H+ + Glycerophosphoethanolamine + Myristic acid in the cytosol. Lysophospholipase L1 (2-acylglycerophosphoethanolamine, n-C14:0) (periplasm) (EC 3.1.1.5), encoded by BAST_RS00435.
- H2O + 1-Acyl-sn-glycero-3-phosphoethanolamine dodecanoyl <=> H+ + Glycerophosphoethanolamine + ddca in the cytosol. Lysophospholipase L1 (2-acylglycerophosphoethanolamine, n-C12:0) (periplasm) (EC 3.1.1.5), encoded by BAST_RS00435.
- H2O + 1-Acyl-sn-glycero-3-phosphoethanolamine hexadecanoyl <=> H+ + Palmitate + Glycerophosphoethanolamine in the cytosol. Lysophospholipase L1 (2-acylglycerophosphoethanolamine, n-C16:0) (periplasm) (EC 3.1.1.5), encoded by BAST_RS00435.
- H2O + 1-Acyl-sn-glycero-3-phosphoglycerol hexadecanoyl <=> H+ + Palmitate + Glycerophosphoglycerol in the cytosol. Lysophospholipase L1 (2-acylglycerophosphoglycerol, n-C16:0) (periplasm) (EC 3.1.1.5), encoded by BAST_RS00435.
- H2O + 2-Acyl-sn-glycero-3-phosphoglycerol hexadecanoyl <=> H+ + Palmitate + Glycerophosphoglycerol in the cytosol. Lysophospholipase L2 (2-acylglycerophosphoglycerol, n-C16:0) (EC 3.1.1.5), encoded by BAST_RS00435.
- H2O + 1-Acyl-sn-glycero-3-phosphoglycerol hexadec-9-enoyl <=> H+ + Glycerophosphoglycerol + hexadecenoate in the cytosol. Lysophospholipase L1 (2-acylglycerophosphoglycerol, n-C16:1) (periplasm) (EC 3.1.1.5), encoded by BAST_RS00435.
- H2O + 2-Acyl-sn-glycero-3-phosphoglycerol dodecanoyl <=> H+ + ddca + Glycerophosphoglycerol in the cytosol. Lysophospholipase L2 (2-acylglycerophosphoglycerol, n-C12:0) (EC 3.1.1.5), encoded by BAST_RS00435.
- H2O + 1-Acyl-sn-glycero-3-phosphoglycerol dodecanoyl <=> H+ + ddca + Glycerophosphoglycerol in the cytosol. Lysophospholipase L1 (2-acylglycerophosphoglycerol, n-C12:0) (periplasm) (EC 3.1.1.5), encoded by BAST_RS00435.
- H2O + 1-Acyl-sn-glycero-3-phosphoglycerol octadecanoyl <=> H+ + ocdca + Glycerophosphoglycerol in the cytosol. Lysophospholipase L1 (2-acylglycerophosphoglycerol, n-C18:0) (periplasm) (EC 3.1.1.5), encoded by BAST_RS00435.
- H2O + 2-Acyl-sn-glycero-3-phosphoglycerol octadecanoyl <=> H+ + ocdca + Glycerophosphoglycerol in the cytosol. Lysophospholipase L2 (2-acylglycerophosphoglycerol, n-C18:0) (EC 3.1.1.5), encoded by BAST_RS00435.
- H+ + ocdca + 1-Acyl-sn-glycero-3-phosphoglycerol octadecanoyl => H2O + Phosphatidylglycerol dioctadecanoyl in the cytosol. Phospholipase A2 (phosphatidylglycerol, n-C18:0) (periplasm) (EC 3.1.1.4), no gene assigned.
- 3 H+ + ocdca + L-2-Lysophosphatidylethanolamine => H2O + phosphatidylethanolamine dioctadecanoyl in the cytosol. Phospholipase A2 (phosphatidylethanolamine, n-C18:0) (periplasm) (EC 3.1.1.4), no gene assigned.
- H2O + 1-Acyl-sn-glycero-3-phosphoglycerol tetradec-7-enoyl <=> H+ + Glycerophosphoglycerol + tetradecenoate in the cytosol. Lysophospholipase L1 (2-acylglycerophosphoglycerol, n-C14:1) (periplasm) (EC 3.1.1.5), encoded by BAST_RS00435.
- H2O + 2-Acyl-sn-glycero-3-phosphoglycerol tetradecanoyl <=> H+ + Glycerophosphoglycerol + Myristic acid in the cytosol. Lysophospholipase L2 (2-acylglycerophosphoglycerol, n-C14:0) (EC 3.1.1.5), encoded by BAST_RS00435.
- H2O + 2-Acyl-sn-glycero-3-phosphoglycerol octadec-11-enoyl <=> H+ + Glycerophosphoglycerol + octadecenoate in the cytosol. Lysophospholipase L2 (2-acylglycerophosphoglycerol, n-C18:1) (EC 3.1.1.5), encoded by BAST_RS00435.
- H2O + 1-Acyl-sn-glycero-3-phosphoglycerol tetradecanoyl <=> H+ + Glycerophosphoglycerol + Myristic acid in the cytosol. Lysophospholipase L1 (2-acylglycerophosphoglycerol, n-C14:0) (periplasm) (EC 3.1.1.5), encoded by BAST_RS00435.
- H2O + 1-Acyl-sn-glycero-3-phosphoglycerol octadec-11-enoyl <=> H+ + Glycerophosphoglycerol + octadecenoate in the cytosol. Lysophospholipase L1 (2-acylglycerophosphoglycerol, n-C18:1) (periplasm) (EC 3.1.1.5), encoded by BAST_RS00435.
- H2O + 2-Acyl-sn-glycero-3-phosphoglycerol hexadec-9-enoyl <=> H+ + Glycerophosphoglycerol + hexadecenoate in the cytosol. Lysophospholipase L2 (2-acylglycerophosphoglycerol, n-C16:1) (EC 3.1.1.5), encoded by BAST_RS00435.
- H2O + 2-Acyl-sn-glycero-3-phosphoethanolamine hexadec-9-enoyl <=> H+ + Glycerophosphoethanolamine + hexadecenoate in the cytosol. Lysophospholipase L2 (2-acylglycerophosphoethanolamine, n-C16:1) (EC 3.1.1.5), encoded by BAST_RS00435.
- H2O + 1-Acyl-sn-glycero-3-phosphoethanolamine tetradec-7-enoyl <=> H+ + Glycerophosphoethanolamine + tetradecenoate in the cytosol. Lysophospholipase L1 (2-acylglycerophosphoethanolamine, n-C14:1) (periplasm) (EC 3.1.1.5), encoded by BAST_RS00435.
- H+ + Myristoyl-ACP + 1-tetradecanoyl-sn-glycerol 3-phosphate => ACP + 1,2-ditetradecanoyl-sn-glycerol 3-phosphate in the cytosol. 1-tetradecanoyl-sn-glycerol 3-phosphate O-acyltransferase (n-C14:0) (EC 2.3.1.51), encoded by BAST_RS01605 and BAST_RS03275.
- 2 H+ + Octadecanoyl-ACP + 1-octadecanoyl-sn-glycerol 3-phosphate <=> ACP + 1,2-dioctadecanoyl-sn-glycerol 3-phosphate in the cytosol. 1-octadecanoyl-sn-glycerol 3-phosphate O-acyltransferase (n-C18:0) (EC 2.3.1.51), encoded by BAST_RS01605 and BAST_RS03275.
- CTP + 1,2-dioctadecanoyl-sn-glycerol 3-phosphate <=> PPi + H+ + CDP-1,2-dioctadecanoylglycerol in the cytosol. CDP-diacylglycerol synthetase (n-C18:0) (EC 2.7.7.41), encoded by BAST_RS03750.
- ADP + 1,2-dioctadecanoyl-sn-glycerol 3-phosphate => ATP + 1,2-Diacyl-sn-glycerol dioctadecanoyl in the cytosol. diacylglycerol kinase (n-C18:0) (EC 2.7.1.107), no gene assigned.
- CTP + 1,2-ditetradecanoyl-sn-glycerol 3-phosphate <=> PPi + H+ + CDP-1,2-ditetradecanoylglycerol in the cytosol. CDP-diacylglycerol synthetase (n-C14:0) (EC 2.7.7.41), encoded by BAST_RS03750.
- H+ + Dodecanoyl-ACP + 1-dodecanoyl-sn-glycerol 3-phosphate => ACP + 1,2-didodecanoyl-sn-glycerol 3-phosphate in the cytosol. 1-tetradecanoyl-sn-glycerol 3-phosphate O-acyltransferase (n-C12:0) (EC 2.3.1.51), encoded by BAST_RS01605 and BAST_RS03275.
- CTP + 1,2-didodecanoyl-sn-glycerol 3-phosphate <=> PPi + H+ + CDP-1,2-didodecanoylglycerol in the cytosol. CDP-diacylglycerol synthetase (n-C12:0) (EC 2.7.7.41), encoded by BAST_RS03750.
- H2O + Glycerophosphocholine => H+ + Glycerol-3-phosphate + Choline in the cytosol. sn-Glycero-3-phosphocholine glycerophosphohydrolase (EC 3.1.4.2, 3.1.4.46), encoded by BAST_RS07925. KEGG R01030.
- H+ + Palmitoyl-ACP + 1-hexadecanoyl-sn-glycerol 3-phosphate => ACP + 1,2-dihexadecanoyl-sn-glycerol 3-phosphate in the cytosol. 1-hexadecanoyl-sn-glycerol 3-phosphate O-acyltransferase (n-C16:0) (EC 2.3.1.51), encoded by BAST_RS01605 and BAST_RS03275.
- CTP + 1,2-dihexadecanoyl-sn-glycerol 3-phosphate <=> PPi + H+ + CDP-1,2-dihexadecanoylglycerol in the cytosol. CDP-diacylglycerol synthetase (n-C16:0) (EC 2.7.7.41), encoded by BAST_RS03750.
- H2O + 1-tetradec-7-enoyl-sn-glycerol 3-phosphate => 2 H+ + Glycerol-3-phosphate + tetradecenoate in the cytosol. Lysophospholipase L1 (2-acylglycerophosphotidate, n-C14:1) (periplasm) (EC 3.1.1.5), encoded by BAST_RS00435.
- H+ + Tetradecenoyl-ACP + 1-tetradec-7-enoyl-sn-glycerol 3-phosphate => ACP + 1,2-ditetradec-7-enoyl-sn-glycerol 3-phosphate in the cytosol. 1-tetradec-7-enoyl-sn-glycerol 3-phosphate O-acyltransferase (n-C14:1) (EC 2.3.1.51), encoded by BAST_RS01605 and BAST_RS03275.
- CTP + 1,2-ditetradec-7-enoyl-sn-glycerol 3-phosphate <=> PPi + H+ + CDP-1,2-ditetradec-7-enoylglycerol in the cytosol. CDP-diacylglycerol synthetase (n-C14:1) (EC 2.7.7.41), encoded by BAST_RS03750.
- H2O + 2-Acyl-sn-glycero-3-phosphoglycerol tetradec-7-enoyl => H+ + Glycerophosphoglycerol + tetradecenoate in the cytosol. Lysophospholipase L2 (2-acylglycerophosphoglycerol, n-C14:1) (EC 3.1.1.5), encoded by BAST_RS00435.
- H+ + Octadecenoyl-ACP + 1-octadec-11-enoyl-sn-glycerol 3-phosphate => ACP + 1,2-dioctadec-11-enoyl-sn-glycerol 3-phosphate in the cytosol. 1-octadec-7-enoyl-sn-glycerol 3-phosphate O-acyltransferase (n-C18:1) (EC 2.3.1.51), encoded by BAST_RS01605 and BAST_RS03275.
- CTP + 1,2-dioctadec-11-enoyl-sn-glycerol 3-phosphate <=> PPi + H+ + CDP-1,2-dioctadec-11-enoylglycerol in the cytosol. CDP-diacylglycerol synthetase (n-C18:1) (EC 2.7.7.41), encoded by BAST_RS03750.
- H2O + 2-Acyl-sn-glycero-3-phosphoethanolamine tetradec-7-enoyl => H+ + Glycerophosphoethanolamine + tetradecenoate in the cytosol. Lysophospholipase L2 (2-acylglycerophosphoethanolamine, n-C14:1) (EC 3.1.1.5), encoded by BAST_RS00435.
- H+ + Hexadecenoyl-ACP + 1-hexadec-9-enoyl-sn-glycerol 3-phosphate => ACP + 1,2-dihexadec-9-enoyl-sn-glycerol 3-phosphate in the cytosol. 1-hexadec-7-enoyl-sn-glycerol 3-phosphate O-acyltransferase (n-C16:1) (EC 2.3.1.51), encoded by BAST_RS01605 and BAST_RS03275.
- CTP + 1,2-dihexadec-9-enoyl-sn-glycerol 3-phosphate <=> PPi + H+ + CDP-1,2-dihexadec-9-enoylglycerol in the cytosol. CDP-diacylglycerol synthetase (n-C16:1) (EC 2.7.7.41), encoded by BAST_RS03750.
- H2O + H+ + L-2-Lysophosphatidylethanolamine => Glycerophosphoethanolamine + ocdca in the cytosol. Lysophospholipase L1 (2-acylglycerophosphoethanolamine, n-C18:0) (periplasm) (EC 3.1.1.5), encoded by BAST_RS00435.
- H2O + 2-tetradec-7-enoyl-sn-glycerol 3-phosphate => 2 H+ + Glycerol-3-phosphate + tetradecenoate in the cytosol. Lysophospholipase L2 (2-acylglycerophosphotidate, n-C14:1) (EC 3.1.1.5), encoded by BAST_RS00435.